A KEGG organism pathway
Organism: Dehalococcoides mccartyi 195 (Prokaryotes > Bacteria > Chloroflexota > Dehalococcoides)
Projected from a reference pathway through KEGG orthologs, so not all of it need apply to this organism.

Reactions
* Ubiquinone + NADH + H+ => Ubiquinol + NAD+. Ubiquinone + NADH + H+ + 4 H+ <=> Ubiquinol + NAD+ + 4 H+ (R11945, EC 7.1.1.2). Catalysed by NADH-quinone oxidoreductase subunit A: DET0923; NADH-quinone oxidoreductase subunit B: DET0924; NADH-quinone oxidoreductase subunit C: DET0925.

The pathway described above: Oxidative phosphorylation - Dehalococcoides mccartyi 195
KEGG pathway det00190
Class: Metabolism > Energy metabolism

Modules complete in this genome
* F-type ATPase, prokaryotes and chloroplasts (M00157)
